Gut microbiome atlas model msp_0250: Glyoxylate and dicarboxylate metabolism
Organism: [Ruminococcus] lactaris (metagenomic species pangenome msp_0250)
13 reactions.
The model file names no subsystems; reactions are grouped by the subsystem or pathway that their identifiers have in BiGG, VMH, KEGG or MetaCyc, so a group may be only a fragment of its pathway.

reaction | equation | compartment | EC | gene rule | PMID
rxn00245: (R,R)-Tartrate hydro-lyase | Tartrate => H2O + Oxaloacetate | cytosol | 4.2.1.32, 4.2.1.81 | - | -
rxn00328: 4-Hydroxy-2-oxoglutarate glyoxylate-lyase | 4-Hydroxy-2-oxoglutarate => Pyruvate + Glyoxalate | cytosol | 4.1.3.16, 4.1.1.3, 4.1.2.14 | - | -
rxn00324: Glycolate:NADP+ oxidoreductase | NADPH + Glyoxalate + H+ => NADP + Glycolate | cytosol | 1.1.1.79, 1.1.1.26 | - | -
rxn00333: (S)-2-Hydroxy-acid:oxygen 2-oxidoreductase | O2 + Glycolate => H2O2 + Glyoxalate | cytosol | 1.1.3.15 | - | -
rxn00512: Glycolate:NAD+ oxidoreductase | NADH + Glyoxalate + H+ => NAD + Glycolate | cytosol | 1.1.1.26, 1.1.1.29 | - | -
rxn00371: Formate:NAD+ oxidoreductase | NAD + Formate => NADH + CO2 | cytosol | 1.2.1.2 | - | -
rxn00908: glycine synthase | NAD + Glycine + Tetrahydrofolate <=> NADH + CO2 + NH3 + 5-10-Methylenetetrahydrofolate | cytosol | 2.1.2.10 | - | -
rxn00980: 2-Phosphoglycolate phosphohydrolase | H2O + 2-Phosphoglycolate => Phosphate + H+ + Glycolate | cytosol | 3.1.3.18 | - | -
rxn01280: (R)-Glycerate:NAD+ oxidoreductase | NADH + H+ + Tartronate semialdehyde => NAD + Glycerate | cytosol | 1.1.1.60 | - | -
rxn01281: (R)-Glycerate:NADP+ oxidoreductase | NADPH + H+ + Tartronate semialdehyde => NADP + Glycerate | cytosol | 1.1.1.60 | - | -
rxn01305: Glycol:NAD+ oxidoreductase | NAD + 1,2-Ethanediol <=> NADH + H+ + Glycolaldehyde | cytosol | 1.1.1.77 | - | -
rxn00979: glycolaldehyde:NAD+ oxidoreductase | H2O + NAD + Glycolaldehyde => NADH + 2 H+ + Glycolate | cytosol | 1.2.1.21 | - | -
rxn12822: L-Glutamate:ferredoxin oxidoreductase (transaminating) | 2-Oxoglutarate + L-Glutamine + 2 H+ + 2 Reducedferredoxin => 2 L-Glutamate + 2 Oxidizedferredoxin | cytosol | 1.4.7.1 | - | -